Pathway: Pantothenate and CoA biosynthesis - Corynebacterium glutamicum AR1
KEGG pathway cgq00770
Organism: Corynebacterium glutamicum AR1 (Prokaryotes > Bacteria > Actinomycetota > Corynebacterium)
The steps and any description are KEGG's general ones. This genome's genes are matched to them by orthology.
Only part of this genome's gene assignments is listed here.
Class: Metabolism > Metabolism of cofactors and vitamins

[Pantothenate biosynthesis, valine/L-aspartate => pantothenate (module M00119, complete in this genome)]
1) L-Valine <=> 3-Methyl-2-oxobutanoic acid. L-Valine + 2-Oxoglutarate <=> 3-Methyl-2-oxobutanoic acid + L-Glutamate (R01214, EC 2.6.1.42). Catalysed by branched-chain amino acid aminotransferase: CGLAR1_10325.
2) 3-Methyl-2-oxobutanoic acid => 2-Dehydropantoate. 5,10-Methylenetetrahydrofolate + 3-Methyl-2-oxobutanoic acid + H2O <=> Tetrahydrofolate + 2-Dehydropantoate (R01226, EC 2.1.2.11). Catalysed by 3-methyl-2-oxobutanoate hydroxymethyltransferase: CGLAR1_00875.
3) 2-Dehydropantoate <=> (R)-Pantoate. (R)-Pantoate + NADP+ <=> 2-Dehydropantoate + NADPH + H+ (R02472, EC 1.1.1.169). Catalysed by 2-dehydropantoate 2-reductase: CGLAR1_05810.
4) New starting compound: L-Aspartate => beta-Alanine. L-Aspartate <=> beta-Alanine + CO2 (R00489, EC 4.1.1.11). Catalysed by aspartate 1-decarboxylase: CGLAR1_00975.
5) (R)-Pantoate + beta-Alanine => Pantothenate. ATP + (R)-Pantoate + beta-Alanine <=> AMP + Diphosphate + Pantothenate (R02473, EC 6.3.2.1). Catalysed by pantoate--beta-alanine ligase: CGLAR1_00870, CGLAR1_12900.

[Coenzyme A biosynthesis, pantothenate => CoA (module M00120, complete in this genome)]
1) Pantothenate => D-4'-Phosphopantothenate. ATP + Pantothenate <=> ADP + D-4'-Phosphopantothenate (R03018, EC 2.7.1.33). Catalysed by type I pantothenate kinase: CGLAR1_05350.
2) D-4'-Phosphopantothenate => (R)-4'-Phosphopantothenoyl-L-cysteine. CTP + D-4'-Phosphopantothenate + L-Cysteine <=> CMP + Diphosphate + (R)-4'-Phosphopantothenoyl-L-cysteine (R04231, EC 6.3.2.5). Catalysed by phosphopantothenoylcysteine decarboxylase / phosphopantothenate---cysteine ligase: CGLAR1_08390.
3) (R)-4'-Phosphopantothenoyl-L-cysteine => Pantetheine 4'-phosphate. (R)-4'-Phosphopantothenoyl-L-cysteine <=> Pantetheine 4'-phosphate + CO2 (R03269, EC 4.1.1.36). Catalysed by phosphopantothenoylcysteine decarboxylase / phosphopantothenate---cysteine ligase: CGLAR1_08390.
4) Pantetheine 4'-phosphate <=> Dephospho-CoA. ATP + Pantetheine 4'-phosphate <=> Diphosphate + Dephospho-CoA (R03035, EC 2.7.7.3). Catalysed by pantetheine-phosphate adenylyltransferase: CGLAR1_07020.
5) Dephospho-CoA => CoA. ATP + Dephospho-CoA <=> ADP + CoA (R00130, EC 2.7.1.24). Catalysed by dephospho-CoA kinase: CGLAR1_07190.

[Further reactions]
3-Aminopropanal => beta-Alanine. 3-Aminopropanal + NAD+ + H2O <=> beta-Alanine + NADH + H+ (R00904, EC 1.2.1.3). Catalysed by aldehyde dehydrogenase (NAD+): CGLAR1_03210, CGLAR1_12810.
CoA + Apo-[acyl-carrier protein] => Acyl-carrier protein + Adenosine 3',5'-bisphosphate. CoA + Apo-[acyl-carrier protein] <=> Adenosine 3',5'-bisphosphate + Acyl-carrier protein (R01625, EC 2.7.8.7). Catalysed by holo-[acyl-carrier protein] synthase: CGLAR1_11840; enterobactin synthetase component D / holo-[acyl-carrier protein] synthase: CGLAR1_09190.
Pyruvate => (S)-2-Acetolactate. (S)-2-Acetolactate + CO2 <=> 2 Pyruvate (R00226, EC 2.2.1.6). Catalysed by acetolactate synthase I/II/III large subunit: CGLAR1_06715; acetolactate synthase I/III small subunit: CGLAR1_06720.
(S)-2-Acetolactate => (R)-2,3-Dihydroxy-3-methylbutanoate. (R)-2,3-Dihydroxy-3-methylbutanoate + NADP+ <=> (S)-2-Acetolactate + NADPH + H+ (R04439, EC 1.1.1.86). Catalysed by ketol-acid reductoisomerase: CGLAR1_06725.
(R)-2,3-Dihydroxy-3-methylbutanoate => 3-Methyl-2-oxobutanoic acid. (R)-2,3-Dihydroxy-3-methylbutanoate <=> 3-Methyl-2-oxobutanoic acid + H2O (R04441, EC 4.2.1.9). Catalysed by dihydroxy-acid dehydratase: CGLAR1_06700.
Pantetheine => Pantetheine 4'-phosphate. ATP + Pantetheine <=> ADP + Pantetheine 4'-phosphate (R02971, EC 2.7.1.33). Catalysed by type I pantothenate kinase: CGLAR1_05350.
N-((R)-Pantothenoyl)-L-cysteine => (R)-4'-Phosphopantothenoyl-L-cysteine. ATP + N-((R)-Pantothenoyl)-L-cysteine <=> ADP + (R)-4'-Phosphopantothenoyl-L-cysteine (R04391, EC 2.7.1.33). Catalysed by type I pantothenate kinase: CGLAR1_05350.

[Modules complete in this genome]
Valine/isoleucine biosynthesis, pyruvate => valine / 2-oxobutanoate => isoleucine (M00019)
Pantothenate biosynthesis, valine/L-aspartate => pantothenate (M00119)
Coenzyme A biosynthesis, pantothenate => CoA (M00120)
